Cardiolipin Biosynthesis CL(18:4(6Z,9Z,12Z,15Z)/18:4(6Z,9Z,12Z,15Z)/20:3(11Z,14Z,17Z)/16:0) (SMP0660719)

Organism: Rattus norvegicus
Category: Metabolite Pathway / Metabolic

Description:
Cardiolipin (CL) is an important component of the inner mitochondrial membrane where it constitutes about 20% of the total lipid composition. It is essential for the optimal function of numerous enzymes that are involved in mitochondrial energy metabolism (Wikipedia). Cardiolipin biosynthesis occurs mainly in the mitochondria, but there also exists an alternative synthesis route for CDP-diacylglycerol that takes place in the endoplasmic reticulum. This second route may supplement this pathway. All membrane-localized enzymes are coloured dark green in the image. First, dihydroxyacetone phosphate (or glycerone phosphate) from glycolysis is used by the cytosolic enzyme glycerol-3-phosphate dehydrogenase [NAD(+)] to synthesize sn-glycerol 3-phosphate. Second, the mitochondrial outer membrane enzyme glycerol-3-phosphate acyltransferase esterifies an acyl-group to the sn-1 position of sn-glycerol 3-phosphate to form 1-acyl-sn-glycerol 3-phosphate (lysophosphatidic acid or LPA). Third, the enzyme 1-acyl-sn-glycerol-3-phosphate acyltransferase converts LPA into phosphatidic acid (PA or 1,2-diacyl-sn-glycerol 3-phosphate) by esterifying an acyl-group to the sn-2 position of the glycerol backbone. PA is then transferred to the inner mitochondrial membrane to continue cardiolipin synthesis. Fourth, magnesium-dependent phosphatidate cytidylyltransferase catalyzes the conversion of PA into CDP-diacylglycerol. Fifth, CDP-diacylglycerol--glycerol-3-phosphate 3-phosphatidyltransferase synthesizes phosphatidylglycerophosphate (PGP). Sixth, phosphatidylglycerophosphatase and protein-tyrosine phosphatase dephosphorylates PGP to form phosphatidylglycerol (PG). Last, cardiolipin synthase catalyzes the synthesis of cardiolipin by transferring a phosphatidyl group from a second CDP-diacylglycerol to PG. It requires a divalent metal cation cofactor.

References:
PMID 15057822, PMID 22673903, PMID 15489334, PMID 15632090